One subsystem of AGORA2 Streptococcus agalactiae MRI Z1 206, a genome-scale metabolic model of Streptococcus agalactiae MRI Z1 206, version 2.01: 23 reactions and 38 genes.

1. aldehyde dehydrogenase (aminoacetaldehyde, nad[c]), EC 1.2.1.3
   Aminoacetaldehyde + H2O + NAD+ <-> Glycine + 2 H+ + NADH  (cytosol)
   Genes: WP_000323650.1
   MetaNetX MNXR27865

2. acetate kinase, EC 2.7.2.1
   Acetate + ATP <-> Acetyl phosphate + ADP  (cytosol)
   Genes: SAG0119_RS0103685 or WP_000047534.1
   MetaNetX MNXR390

3. phosphotransacetylase, EC 2.3.1.8
   Acetyl-CoA + phosphate <-> Acetyl phosphate + CoA  (cytosol)
   Genes: SAG0119_RS0109655 or WP_032455489.1
   MetaNetX MNXR4502

4. acetoin dehydrogenase, EC 1.1.1.5
   (R)-Acetoin + NAD+ -> Diacetyl + H+ + NADH  (cytosol)
   Genes: SAG0119_RS0102890
   MetaNetX MNXR15024

5. (R)-Acetoin racemase
   (R)-Acetoin <-> (S)-Acetoin  (cytosol)
   Genes: SAG0119_RS0104875 or SAG0119_RS0105095 or WP_000106178.1

6. alcohol dehydrogenase (glycerol), EC 1.1.1.1
   D-Glyceraldehyde + H+ + NADH <-> Glycerol + NAD+  (cytosol)
   Genes: SAG0119_RS0107790 or QOR44_RS07990 or SAG0119_RS0107795
   MetaNetX MNXR68334

7. S lactate acetaldehyde lyase formate forming
   L-lactate -> Acetaldehyde + Formate  (cytosol)
   Genes: SAG0119_RS0106675

8. acetaldehyde dehydrogenase (acetylating), EC 1.2.1.10
   Acetaldehyde + CoA + NAD+ <-> Acetyl-CoA + H+ + NADH  (cytosol)
   Genes: SAG0119_RS0107790
   MetaNetX MNXR353

9. Acetyl-CoA:carbon-dioxide ligase (ADP-forming), EC 6.4.1.2
   Acetyl-CoA + Carboxybiotin-carboxyl-carrier protein -> Holocarboxylase (biotin covalent bound to Lys residue of apoC) + Malonyl-CoA  (cytosol)
   Genes: SAG0119_RS0101495 and SAG0119_RS0101490
   MetaNetX MNXR48676

10. L-Lactate dehydrogenase, irreversible
   2 Ferricytochrome c + L-lactate -> 2 Ferrocytochrome C + 2 H+ + Pyruvate  (cytosol)
   Genes: WP_000197055.1 or SAG0119_RS0108725 or QOR44_RS04470 or SAG0119_RS0100040

11. 2-aceto-2-hydroxybutanoate synthase, EC 2.2.1.6
   2-Oxobutanoate + H+ + Pyruvate -> (S)-2-Aceto-2-hydroxybutanoate + CO2  (cytosol)
   Genes: alsS
   MetaNetX MNXR76182

12. D-Lactate Dehydrogenase, EC 1.1.1.28
   D-lactate + NAD+ <-> H+ + NADH + Pyruvate  (cytosol)
   Genes: SAG0119_RS0108635 or SAG0119_RS0108635
   Rhea 16372; KEGG R00704; MetaNetX MNXR101037

13. pyruvate formate lyase, EC 2.3.1.54
   CoA + Pyruvate -> Acetyl-CoA + Formate  (cytosol)
   Genes: (SAG0119_RS0108835 or SAG0119_RS0104760) or (SAG0119_RS0108865 or SAG0119_RS0106995)
   MetaNetX MNXR4175

14. L-Lactate dehydrogenase (ubiquinone), EC 1.1.2.3
   L-lactate + Ubiquinone-8 -> Pyruvate + Ubiquinol-8  (cytosol)
   Genes: SAG0119_RS0108725 or WP_000197055.1 or QOR44_RS04470 or SAG0119_RS0100040
   MetaNetX MNXR55668

15. L-Lactate dehydrogenase (menaquinone), EC 1.1.2.3
   L-lactate + Menaquinone 8 -> Menaquinol 8 + Pyruvate  (cytosol)
   Genes: SAG0119_RS0108725 or WP_000197055.1 or SAG0119_RS0100040 or QOR44_RS04470
   MetaNetX MNXR69304

16. Malic Enzyme (NADP), EC 1.1.1.40
   L-malate + NADP+ -> CO2 + NADPH + Pyruvate  (cytosol)
   Genes: SAG0119_RS0105495
   Rhea 18256; KEGG R00216; MetaNetX MNXR101443

17. phosphoenolpyruvate carboxylase, reversible, EC 4.1.1.31
   H+ + Oxaloacetate + phosphate <-> CO2 + H2O + Phosphoenolpyruvate  (cytosol)
   Genes: SAG0119_RS0100975 or WP_000019267.1
   MetaNetX MNXR4381

18. Dihydroxyacetone phosphotransferase, EC 2.7.1.121
   glycerone + Phosphoenolpyruvate -> Dihydroxyacetone phosphate + Pyruvate  (cytosol)
   Genes: SAG0119_RS0104390 or SAG0119_RS0104390 or SAG0119_RS0104385 or SAG0119_RS0104380
   MetaNetX MNXR1539

19. Pyrophosphate:acetate phosphotransferase
   Acetate + Diphosphate -> Acetyl phosphate + phosphate  (cytosol)
   Genes: SAG0119_RS0106065 or WP_000237846.1 or SAG0119_RS0106400 or arcC
   MetaNetX MNXR8294

20. D-Lactate dehydrogenase irreversible, EC 1.1.2.4, 1.1.2.5
   2 Ferricytochrome c + D-lactate -> 2 Ferrocytochrome C + 2 H+ + Pyruvate  (cytosol)
   Genes: SAG0119_RS0108635
   MetaNetX MNXR68632

21. Hydroxyacylglutathione Hydrolase, EC 3.1.2.6
   H2O + (R)-S-lactoylglutathionate(1-) -> Reduced glutathione + H+ + D-lactate  (cytosol)
   Genes: SAG0119_RS0102885
   Rhea 25248; KEGG R01736; MetaNetX MNXR100353

22. Lactoylglutathione Lyase, EC 4.4.1.5
   Reduced glutathione + methylglyoxal -> (R)-S-lactoylglutathionate(1-)  (cytosol)
   Genes: SAG0119_RS0108275 or gloA
   Rhea 19072; KEGG R02530; MetaNetX MNXR100355

23. D-lactate dehydrogenase, EC 1.1.2.4
   D-lactate + Ubiquinone-8 -> Pyruvate + Ubiquinol-8  (cytosol)
   Genes: SAG0119_RS0108635
   MetaNetX MNXR69308

Subsystem: Pyruvate metabolism